Amino sugar and nucleotide sugar metabolism - Bacillus sp. V3
KEGG pathway bacv00520
Organism: Bacillus sp. V3 (Prokaryotes > Bacteria > Bacilli > Bacillus)
Projected from a reference pathway through KEGG orthologs, so not all of it need apply to this organism.
Only part of this genome's gene assignments is listed here.
Class: Metabolism > Glycan biosynthesis and metabolism

## UDP-MurNAc biosynthesis, Fru-6P => UDP-MurNAc (module M00995, complete in this genome)
1. D-Fructose 6-phosphate => D-Glucosamine 6-phosphate. L-Glutamine + D-Fructose 6-phosphate <=> L-Glutamate + D-Glucosamine 6-phosphate (R00768, EC 2.6.1.16). Catalysed by glutamine---fructose-6-phosphate transaminase (isomerizing): glmS (I7V34_17685).
2. D-Glucosamine 6-phosphate <=> alpha-D-Glucosamine 1-phosphate. Reaction R02060.
3. alpha-D-Glucosamine 1-phosphate => N-Acetyl-alpha-D-glucosamine 1-phosphate. Acetyl-CoA + alpha-D-Glucosamine 1-phosphate <=> CoA + N-Acetyl-alpha-D-glucosamine 1-phosphate (R05332, EC 2.3.1.157). Catalysed by bifunctional UDP-N-acetylglucosamine pyrophosphorylase / glucosamine-1-phosphate N-acetyltransferase: glmU (I7V34_16945).
4. N-Acetyl-alpha-D-glucosamine 1-phosphate => UDP-N-acetyl-alpha-D-glucosamine. UTP + N-Acetyl-alpha-D-glucosamine 1-phosphate <=> Diphosphate + UDP-N-acetyl-alpha-D-glucosamine (R00416, EC 2.7.7.23). Catalysed by bifunctional UDP-N-acetylglucosamine pyrophosphorylase / glucosamine-1-phosphate N-acetyltransferase: glmU.
5. UDP-N-acetyl-alpha-D-glucosamine => UDP-N-acetyl-3-(1-carboxyvinyl)-D-glucosamine. Phosphoenolpyruvate + UDP-N-acetyl-alpha-D-glucosamine <=> UDP-N-acetyl-3-(1-carboxyvinyl)-D-glucosamine + Orthophosphate (R00660, EC 2.5.1.7). Catalysed by UDP-N-acetylglucosamine 1-carboxyvinyltransferase: murA (I7V34_15325), I7V34_15505.
6. UDP-N-acetyl-3-(1-carboxyvinyl)-D-glucosamine => UDP-N-acetylmuramate. UDP-N-acetylmuramate + NAD+ <=> UDP-N-acetyl-3-(1-carboxyvinyl)-D-glucosamine + NADH + H+ (R03191, EC 1.3.1.98). Catalysed by UDP-N-acetylmuramate dehydrogenase: murB (I7V34_13945). Alternatively: UDP-N-acetylmuramate + NADP+ <=> UDP-N-acetyl-3-(1-carboxyvinyl)-D-glucosamine + NADPH + H+ (R03192, EC 1.3.1.98). Catalysed by UDP-N-acetylmuramate dehydrogenase: murB.

## Further reactions
  D-Glucose 1-phosphate <=> UDP-glucose. UTP + D-Glucose 1-phosphate <=> Diphosphate + UDP-glucose (R00289, EC 2.7.7.9). Catalysed by UTP--glucose-1-phosphate uridylyltransferase: galU (I7V34_14650).
  D-Fructose 6-phosphate <=> D-Mannose 6-phosphate. D-Mannose 6-phosphate <=> D-Fructose 6-phosphate (R00772, EC 5.3.1.8). Catalysed by mannose-6-phosphate isomerase: manA (I7V34_14605).
  UDP-glucose <=> UDP-alpha-D-galactose (R00291, EC 5.1.3.2). Catalysed by UDP-glucose 4-epimerase: I7V34_14845.
  N-Acetyl-D-glucosamine 6-phosphate => D-Glucosamine 6-phosphate. N-Acetyl-D-glucosamine 6-phosphate + H2O <=> D-Glucosamine 6-phosphate + Acetate (R02059, EC 3.5.1.25). Catalysed by N-acetylglucosamine-6-phosphate deacetylase: nagA (I7V34_00645), nagA (I7V34_14240).
  Chitobiose => N-Acetyl-D-glucosamine. Chitobiose + H2O <=> 2 N-Acetyl-D-glucosamine (R00022, EC 3.2.1.52). Catalysed by beta-N-acetylhexosaminidase: I7V34_12225.
  N-Acetylmuramic acid 6-phosphate <=> N-Acetyl-D-glucosamine 6-phosphate. (R)-Lactate + N-Acetyl-D-glucosamine 6-phosphate <=> N-Acetylmuramic acid 6-phosphate + H2O (R08555, EC 4.2.1.126). Catalysed by N-acetylmuramic acid 6-phosphate etherase: murQ (I7V34_00625).
  D-Glucose 1-phosphate <=> ADP-glucose. ATP + D-Glucose 1-phosphate <=> Diphosphate + ADP-glucose (R00948, EC 2.7.7.27). Catalysed by glucose-1-phosphate adenylyltransferase: I7V34_11985.
  D-Fructose => D-Fructose 6-phosphate. ATP + D-Fructose <=> ADP + D-Fructose 6-phosphate (R00760, EC 2.7.1.4). Catalysed by fructokinase: I7V34_14620.

## Modules complete in this genome
  UDP-Glc biosynthesis, Glc => UDP-Glc (M00549)
  UDP-GlcNAc biosynthesis, prokaryotes, Fru-6P => UDP-GlcNAc (M00909)
  UDP-MurNAc biosynthesis, Fru-6P => UDP-MurNAc (M00995)
